workspaceWorkingMsiModel25Aug (franciscozorrilla/Chalmers-iGEM2018): Biopterin metabolism
Organism: an organism or community that the file does not name
15 reactions.

1. HMR_4539, EC 4.2.1.96
   m00965c ⇌ m02040c + m02632c

2. HMR_4160, EC 3.5.4.16
   m02034c + m02040c → m01155c + m01833c

3. HMR_4163, EC 4.2.3.12
   m01155c → m01170c + m03057c

4. HMR_4165, EC 1.1.1.153
   m01170c + 2 m02039c + 2 m02555c → 2 m02554c + m02978c

5. HMR_4166, EC 1.1.1.153
   m01170c + m02039c + m02555c → m01164c + m02554c

6. HMR_4167, EC 1.1.1.153
   m01164c + m02039c + m02555c → m02554c + m02978c

7. 2-Amino-4-Hydroxy-6- (Erythro-1, 2, 3-Trihydroxypropyl) Dihydropteridine Triphosphate Phosphohydrolase (Alkaline Optimum), EC 3.1.3.1
   m01155c + 3 m02040c → m01704c + 3 m02751c

8. HMR_4817, EC 3.5.4.16
   m00574c ⇌ m01155c + m02040c

9. HMR_4169, EC 3.5.4.16
   m02034c + m02040c → m01832c

10. HMR_4833, EC 3.5.4.16
   m00575c + m01833c ⇌ m01832c + m02040c

11. HMR_4543, EC 4.2.1.96
   m00965c ⇌ m02040c + m02823c

12. HMR_4541, EC 4.2.1.96
   m02632c ⇌ m02823c

13. HMR_4835, EC 3.5.4.16
   m00574c ⇌ m00575c

14. HMR_8538, EC 4.2.1.96
   m00965c → m01698c + m02040c

15. HMR_4523, EC 1.5.1.34
   m01698c + m02039c + m02555c → m02554c + m02978c